reduced_model_ZeLa_P2_Bio146 (LewisLabUCSD/iCHO3K): N-GLYCAN METABOLISM
Organism: an organism or community that the file does not name
22 reactions and 26 genes.

1. UDP-GlcNAc:betaGal beta-1,3-N-acetylglucosaminyltransferase 3, Golgi apparatus (B3GNT38g)
   udpgalactose + d-galactosyl-n-acylsphingosine -> H+ + udp c9h11n2o12p2 + digalactosylceramide  (Golgi apparatus)
   Genes: A4galt

2. glycosylasparaginase, lysosomal (GASNASE2ly)
   h2o + n-acetyl-beta-d-glucosaminyl-1,2-alpha-d-mannosyl-1,3-(n-acetyl-beta-d-glucosaminyl-1,2-alpha-d-mannosyl-1,6)-(n-acetyl-beta-d-glucosaminyl-1,4)-beta-d-mannosyl-1,4-n-acetyl-beta-d-glucosaminyl-r -> n2m2nmasn (w/o peptide linkage) + protein-linked asparagine residue (n-glycosylation site)  (lysosome)
   Genes: Aga

3. endo-beta-N-acetylglucosaminidase, lysosomal (ENGASE2ly)
   h2o + n2m2nmasn (w/o peptide linkage) -> n-acetyl-d-glucosamine + reducing glcnac removed form of n2m2nmasn (w/o peptide)  (lysosome)

4. beta-N-acetylhexosaminidase, lysosomal (AHEXASE2ly)
   3 h2o + reducing glcnac removed form of n2m2nmasn (w/o peptide) -> 3 n-acetyl-d-glucosamine + (alpha-d-mannosyl)2-beta-d-mannosyl-n-acetylglucosamine  (lysosome)
   Genes: LOC100756663 or LOC100756951 or LOC100766960 or Hexa or Hexd

5. alpha-mannosidase, lysosomal (A_MANASEly)
   2 h2o + (alpha-d-mannosyl)2-beta-d-mannosyl-n-acetylglucosamine -> 2 d-mannose + beta-1,4-mannose-n-acetylglucosamine  (lysosome)
   Genes: Man2b1 or Man2b2

6. beta-mannosidase, lysosomal (B_MANNASEly)
   h2o + beta-1,4-mannose-n-acetylglucosamine -> n-acetyl-d-glucosamine + d-mannose  (lysosome)
   Genes: Manba or LOC103159932

7. glycosylasparaginase, lysosomal (GASNASEly)
   h2o + de-fuc form of pa6 -> de-fuc form of pa6 (w/o peptide linkage) + protein-linked asparagine residue (n-glycosylation site)  (lysosome)
   Genes: Aga

8. endo-beta-N-acetylglucosaminidase, lysosomal (ENGASEly)
   h2o + de-fuc form of pa6 (w/o peptide linkage) -> n-acetyl-d-glucosamine + de-fuc, reducing glcnac removed form of pa6 (w/o peptide linkage)  (lysosome)

9. sialidase, lysosomal (SIAASEly)
   2 h2o + de-fuc, reducing glcnac removed form of pa6 (w/o peptide linkage) -> de-fuc, reducing glcnac removed, de-sia form of pa6 (w/o peptide linkage) + 2 n-acetylneuraminate  (lysosome)
   Genes: Galns and Glb1 and Neu1 and Ctsa

10. beta-galactosidase, lysosomal (GALASE1ly)
   2 h2o + de-fuc, reducing glcnac removed, de-sia form of pa6 (w/o peptide linkage) -> de-fuc, reducing glcnac removed, de-sia, de-gal form of pa6 (w/o peptide linkage) + 2 d-galactose  (lysosome)
   Genes: (Galns and Glb1 and Ctsa) or (Glb1 and Ctsa)

11. beta-N-acetylhexosaminidase, lysosomal (AHEXASEly)
   2 h2o + de-fuc, reducing glcnac removed, de-sia, de-gal form of pa6 (w/o peptide linkage) -> 2 n-acetyl-d-glucosamine + (alpha-d-mannosyl)2-beta-d-mannosyl-n-acetylglucosamine  (lysosome)
   Genes: LOC100756663 or LOC100756951 or LOC100766960 or Hexa or Hexd

12. Mannosyl (Alpha-1,6-)-Glycoprotein Beta-1,6-N-Acetyl-Glucosaminyltransferase (MNSERGALTg)
   udp-n-acetyl-d-glucosamine + nmser -> udp c9h11n2o12p2 + n2mser  (Golgi apparatus)
   Genes: Mgat5b

13. CMP-N-acetylneuraminate:beta-D-galactosyl-(1->4)-N-acetyl-beta-D-glucosamine alpha-(2->6)-N-acetylneuraminyltransferase (ST6GALGNFTg)
   cmp-n-acetylneuraminate + galactosyl, n-acetylglucosaminyl, fucosyl-polypeptide -> cmp c9h12n3o8p + n-acetylneuraminate, galactosyl, n-acetylglucosaminyl, fucosyl-polypeptide  (Golgi apparatus)
   Genes: St6gal1 or St6gal2

14. Dolichyl beta-D-glucosyl phosphate flippase (CHO) (DOLGLCP_ter)
   dolichyl beta-d-glucosyl phosphate [cytosol] -> dolichyl beta-d-glucosyl phosphate [endoplasmic reticulum]

15. Dolichyl-beta-D-glucosyl-phosphate dolichylphosphohydrolase (CHO) (DOLGPP_er)
   h2o + dolichyl beta-d-glucosyl phosphate -> H+ + d-glucose + dolichyl phosphate(2-)  (endoplasmic reticulum)

16. dolichol phosphate flippase (CHO) (DOLP_ter)
   dolichyl phosphate(2-) [endoplasmic reticulum] -> dolichyl phosphate(2-) [cytosol]

17. Dolichyl-phosphate D-mannosyltransferase (CHO) (DOLPMT)
   gdp-d-mannose + dolichyl phosphate(2-) -> gdp c10h12n5o11p2 + dolichyl phosphate d-mannose  (cytosol)
   Genes: Dpm3 and Dpm2 and Dpm1

18. dolichol-phosphate mannose flippase (CHO) (DOLMANP_ter)
   dolichyl phosphate d-mannose [cytosol] -> dolichyl phosphate d-mannose [endoplasmic reticulum]

19. UDPglucose:dolichyl-phosphate beta-D-glucosyltransferase (CHO) (UDPDOLPT), EC 2.4.1.117
   dolichyl phosphate(2-) + udpglucose -> udp c9h11n2o12p2 + dolichyl beta-d-glucosyl phosphate  (cytosol)
   Genes: Alg5

20. decaprenyl-diphosphate synthase (DPPS), EC 2.5.1.91
   7 isopentenyl diphosphate + farnesyl diphosphate -> 7 diphosphate + all trans decaprenyl diphosphate  (cytosol)
   Genes: Pdss1 and Pdss2

21. farnesyltranstransferase (trans,trans,cis-geranylgeranyl diphosphate-generating) (FT), EC 2.5.1.-
   isopentenyl diphosphate + farnesyl diphosphate -> diphosphate + trans,trans,cis-geranylgeranyl diphosphate  (cytosol)
   Genes: Ggps1

22. (2E, 6E)-Farnesyl Diphosphate Synthase (HMR_1532)
   diphosphate + trans,trans,cis-geranylgeranyl diphosphate <-> dimethylallyl diphosphate + farnesyl diphosphate  (cytosol)
   Genes: Ggps1 or Fdps